2702.191 (emmamglass/PATHGENN): Pyruvate metabolism
Organism: Gardnerella vaginalis
4 reactions and 4 genes.
The model file names no subsystems; reactions are grouped by the subsystem or pathway that their identifiers have in BiGG, VMH, KEGG or MetaCyc, so a group may be only a fragment of its pathway.
Identifiers like gvg:HMPREF0421_20633 are KEGG genes, often of other species, which seem to stand in for this genome's matching genes.

reaction | equation | compartment | EC | gene rule | PMID
Pyruvate Formate Lyase | CoA + Pyruvate <-> Acetyl-CoA + Formate | cytosol | 2.3.1.54 | gvg:HMPREF0421_20633 | -
Glyoxalase Ii | (R)-S-Lactoylglutathione + H2O <-> GSH + D-Lactate + H+ | cytosol | 3.1.2.6 | hde:HDEF_2129 | -
NTP:pyruvate O2-phosphotransferase | NTP + Pyruvate <-> NDP + Phosphoenolpyruvate + H+ | cytosol | 2.7.1.40 | gvg:HMPREF0421_20976 | -
Phosphoenolpyruvate Carboxylase | H2O + CO2 + Phosphoenolpyruvate <-> Phosphate + Oxaloacetate + H+ | cytosol | 4.1.1.31 | gvh:HMPREF9231_0029 | -

Genes: gvg:HMPREF0421_20633, hde:HDEF_2129, gvg:HMPREF0421_20976, gvh:HMPREF9231_0029